Phosphatidylethanolamine Biosynthesis PE(18:1(9Z)/22:5(7Z,10Z,13Z,16Z,19Z)) (SMP0082434, PW083452)

Organism: Bos taurus
Category: Metabolite Pathway / Metabolic
Propagated by homology from SMP0015283

Steps:
1. L-Serine + PC(18:1(9Z)/22:5(7Z,10Z,13Z,16Z,19Z)) => Choline + PS(18:1(9Z)/22:5(7Z,10Z,13Z,16Z,19Z)); catalyst: Phosphatidylserine synthase 1 (PTDSS1); EC 2.7.8.-
2. Transport: PS(18:1(9Z)/22:5(7Z,10Z,13Z,16Z,19Z)) [Endoplasmic Reticulum Membrane] => PS(18:1(9Z)/22:5(7Z,10Z,13Z,16Z,19Z)) [Mitochondrial Inner Membrane]
3. PS(18:1(9Z)/22:5(7Z,10Z,13Z,16Z,19Z)) => PE(18:1(9Z)/22:5(7Z,10Z,13Z,16Z,19Z)) + Carbon dioxide; catalyst: Phosphatidylserine decarboxylase proenzyme, mitochondrial (PISD)
4. Transport: PE(18:1(9Z)/22:5(7Z,10Z,13Z,16Z,19Z)) [Endoplasmic Reticulum Membrane] => PE(18:1(9Z)/22:5(7Z,10Z,13Z,16Z,19Z)) [Mitochondrial Inner Membrane]
5. Ethanolamine + Adenosine triphosphate => Adenosine diphosphate + Hydrogen Ion + O-Phosphoethanolamine; catalyst: Choline kinase alpha (CHKA); EC 2.7.1.82
6. Cytidine triphosphate + O-Phosphoethanolamine => CDP-Ethanolamine + Pyrophosphate; catalyst: Ethanolamine-phosphate cytidylyltransferase (PCYT2); EC 2.7.7.14
7. CDP-Ethanolamine + DG(18:1(9Z)/22:5(7Z,10Z,13Z,16Z,19Z)/0:0) => Cytidine monophosphate + PE(18:1(9Z)/22:5(7Z,10Z,13Z,16Z,19Z)); catalyst: Ethanolaminephosphotransferase 1 (SELENOI)

Linked pathways:
Phosphatidylcholine Biosynthesis via PC(18:1(9Z)/22:5(7Z,10Z,13Z,16Z,19Z))

Proteins:
Phosphatidylserine decarboxylase proenzyme, mitochondrial (PISD, Q58DH2); Ethanolamine-phosphate cytidylyltransferase (PCYT2, Q5EA75); Choline kinase alpha (CHKA, F1MI39); Phosphatidylserine synthase 1 (PTDSS1, Q2KHY9); Ethanolaminephosphotransferase 1 (SELENOI, Q17QM4)

Metabolites:
Adenosine diphosphate; Adenosine triphosphate; CDP-Ethanolamine; Carbon dioxide; Choline; Cytidine monophosphate; Cytidine triphosphate; DG(18:1(9Z)/22:5(7Z,10Z,13Z,16Z,19Z)/0:0); Ethanolamine; Hydrogen Ion; L-Serine; O-Phosphoethanolamine; PC(18:1(9Z)/22:5(7Z,10Z,13Z,16Z,19Z)); PE(18:1(9Z)/22:5(7Z,10Z,13Z,16Z,19Z)); PS(18:1(9Z)/22:5(7Z,10Z,13Z,16Z,19Z)); Pyrophosphate

Description:
Phosphatidylethanolamines (PE) are a class of phospholipids that incorporate a phosphoric acid headgroup into a diacylglycerol backbone. They are the second most abundant phospholipid in eukaryotic cell membranes, and contrary to phosphatidylcholine, it is concentrated with phosphatidylserine in the cell membrane's inner leaflet. In the visualization, all enzymes that are dark green in colour are membrane-localized. The first pathway synthesizes phosphatidylethanolamine from ethanolamine via the Kennedy pathway. First, the cytosol-localized enzyme choline/ethanolamine kinase catalyzes the conversion of choline into phosphocholine. Second, choline-phosphate cytidylyltransferase, localized to the endoplasmic reticulum membrane, catalyzes the conversion of phosphocholine to CDP-choline. Last, choline/ethanolaminephosphotransferase catalyzes phosphatidylcholine biosynthesis from CDP-choline. It requires either magnesium or manganese ions as cofactors. Phosphatidylethanolamine is also synthesized from phosphatidylserine at the mitochondrial inner membrane by phosphatidylserine decarboxylase. Phosphatidylserine, itself, is synthesized using a base-exchange reaction with phosphatidylcholine. This reaction is catalyzed by phosphatidylserine synthase which is located in the endoplasmic reticulum membrane.

References:
PMID 19393038, PMID 16305752, PMID 6859873